One subsystem of SRR9206200.asm1 (Gibbons-Lab/2021_microbiome_course_data), a genome-scale metabolic model of an organism or community that the file does not name: 104 reactions and 55 genes.
The model file names no subsystems; reactions are grouped by the subsystem or pathway that their identifiers have in BiGG, VMH, KEGG or MetaCyc, so a group may be only a fragment of its pathway.

- 3 methylbutanoic acid [cytosol] + H+ [cytosol] <-> 3 methylbutanoic acid [extracellular space] + H+ [extracellular space]. 3 methylbutanoic acid transport H symport, no gene assigned.
- Trans 4 Hydroxy L proline [extracellular space] <-> Trans 4 Hydroxy L proline [cytosol]. Trans-4-Hydroxy-L-proline transport (transport mechanism unknown - evidence from biolog data), no gene assigned.
- N-Acetyl-D-glucosamine [extracellular space] + Phosphoenolpyruvate [cytosol] -> N-Acetyl-D-glucosamine 6-phosphate [cytosol] + Pyruvate [cytosol]. N-Acetyl-D-glucosamine transport via PEP:Pyr PTS, encoded by k141_35_62. MetaNetX MNXR95253.
- D-Galactose [extracellular space] + Phosphoenolpyruvate [cytosol] <-> D-Galactose 6-phosphate [cytosol] + Pyruvate [cytosol]. Galactose transport via PTS, encoded by k141_35_62.
- L-Alanine [extracellular space] + ATP [cytosol] + H2O [cytosol] -> ADP [cytosol] + L-Alanine [cytosol] + H+ [cytosol] + Phosphate [cytosol]. L-alanine transport via ABC system, encoded by k141_29_131 or k141_46_28 or k141_5_19. MetaNetX MNXR95703.
- Arbutin 6-phosphate [extracellular space] <-> Arbutin 6-phosphate [cytosol]. ARBT6Pt, no gene assigned.
- Arbutin [extracellular space] + Phosphoenolpyruvate [cytosol] -> Arbutin 6-phosphate [cytosol] + Pyruvate [cytosol]. Arbutin transport via PEPPyr PTS, encoded by k141_35_62. Rhea 34943, 34944; MetaNetX MNXR95932.
- L-Arabinose [extracellular space] + H+ [extracellular space] -> L-Arabinose [cytosol] + H+ [cytosol]. L-arabinose transport via proton symport, encoded by k141_24_262. MetaNetX MNXR95936.
- L-Aspartate [extracellular space] + ATP [cytosol] + H2O [cytosol] -> ADP [cytosol] + L-Aspartate [cytosol] + H+ [cytosol] + Phosphate [cytosol]. L-aspartate transport via ABC system (EC 3.6.3.21), encoded by k141_29_131 or k141_46_28 or k141_46_81. Rhea 29039, 29040; MetaNetX MNXR96103.
- ATP [cytosol] + Calcium [cytosol] + H2O [cytosol] -> ADP [cytosol] + Calcium [extracellular space] + H+ [cytosol] + Phosphate [cytosol]. Calcium efflux  via ABC system (EC 3.6.3.8), encoded by k141_55_12. Rhea 18105, 18106; MetaNetX MNXR96435.
- ATP [cytosol] + Cadmium [cytosol] + H2O [cytosol] -> ADP [cytosol] + Cadmium [extracellular space] + H+ [cytosol] + Phosphate [cytosol]. Cadmium transport out via ABC system (EC 3.6.3.3, 3.6.3.46), encoded by k141_24_269 or k141_44_93. Rhea 12132, 12133; MetaNetX MNXR96495.
- Cadmium [cytosol] + H+ [extracellular space] + Potassium [extracellular space] -> Cadmium [extracellular space] + H+ [cytosol] + Potassium [cytosol]. Cadminum transport out via antiport, encoded by k141_44_34. MetaNetX MNXR96498.
- ATP [cytosol] + Choline [extracellular space] + H2O [cytosol] -> ADP [cytosol] + Choline [cytosol] + H+ [cytosol] + Phosphate [cytosol]. Choline transport via ABC system, encoded by k141_18_66 or k141_29_62. Rhea 38715, 38716; MetaNetX MNXR96691.
- ATP [cytosol] + L-Cysteine [extracellular space] + H2O [cytosol] -> ADP [cytosol] + L-Cysteine [cytosol] + H+ [cytosol] + Phosphate [cytosol]. L-cysteine transport via ABC system (EC 3.6.3.21), encoded by k141_29_131 or k141_42_202 or k141_46_28. Rhea 29783, 29784; MetaNetX MNXR97025.
- Chloride [extracellular space] <-> Chloride [cytosol]. Major Facilitator(MFS) TCDB:2.A.1.14.6, encoded by k141_18_1. Rhea 29823, 29824; MetaNetX MNXR96797.
- D-Alanine [extracellular space] + H+ [extracellular space] -> D-Alanine [cytosol] + H+ [cytosol]. D-alanine transport via proton symport, encoded by k141_24_234. Rhea 28903, 28904; MetaNetX MNXR97135.
- Dodecanoate (n-C12:0) [periplasm] + H+ [periplasm] -> Dodecanoate (n-C12:0) [cytosol] + H+ [cytosol]. Dodecanoate transport via proton symport, no gene assigned. MetaNetX MNXR97210.
- Dihydroxyacetone [extracellular space] <-> Dihydroxyacetone [cytosol]. Dihydroxyacetone transport via facilitated diffusion, encoded by k141_66_77. MetaNetX MNXR97367.
- H+ [extracellular space] + D-Serine [extracellular space] -> H+ [cytosol] + D-Serine [cytosol]. D-serine transport via proton symport, encoded by k141_24_234. MetaNetX MNXR97798.
- ATP [cytosol] + Fe2+ [extracellular space] + H2O [cytosol] -> ADP [cytosol] + Fe2+ [cytosol] + H+ [cytosol] + Phosphate [cytosol]. Iron (II) transport via ABC system, encoded by k141_24_113 or k141_35_44. MetaNetX MNXR99504.
- ATP [cytosol] + Iron (Fe3+) [extracellular space] + H2O [cytosol] -> ADP [cytosol] + Iron (Fe3+) [cytosol] + H+ [cytosol] + Phosphate [cytosol]. Iron (III) transport via ABC system (EC 3.6.3.30), encoded by k141_24_112 or k141_24_113 or k141_44_88 or k141_66_203 or (k141_24_112 and k141_24_113) or (k141_24_112 and k141_66_203) or (k141_29_131 and k141_5_19). Rhea 12332, 12333; MetaNetX MNXR99525.
- ATP [cytosol] + 2 Citrate [extracellular space] + Iron (Fe3+) [extracellular space] + H2O [cytosol] -> ADP [cytosol] + 2 Citrate [cytosol] + Iron (Fe3+) [cytosol] + H+ [cytosol] + Phosphate [cytosol]. Iron  III  dicitrate transport via ABC system, encoded by k141_24_112 or k141_24_68 or (k141_24_112 and k141_44_88). MetaNetX MNXR99538.
- Formate [extracellular space] + H+ [extracellular space] -> Formate [cytosol] + H+ [cytosol]. Formate transport in via proton symport, encoded by k141_42_169. MetaNetX MNXR99621.
- D-Fructose [extracellular space] + Phosphoenolpyruvate [cytosol] -> D-Fructose 1-phosphate [cytosol] + Pyruvate [cytosol]. D-fructose transport via PEP:Pyr PTS, encoded by k141_35_62. MetaNetX MNXR99661.
- D-Fructose [periplasm] + H+ [periplasm] -> D-Fructose [cytosol] + H+ [cytosol]. D-fructose transport in via proton symport (periplasm), encoded by k141_24_262. MetaNetX MNXR99664.
- Galactitol [extracellular space] + Phosphoenolpyruvate [cytosol] -> Galactitol 1-phosphate [cytosol] + Pyruvate [cytosol]. Galactitol transport via PEP:Pyr PTS, encoded by k141_35_62. MetaNetX MNXR100018.
- D-Galacturonate [extracellular space] <-> D-Galacturonate [cytosol]. D-Galacturonate transport (transport mechanism unknown - evidence from biolog data), no gene assigned.
- D-Galacturonate [extracellular space] + H+ [extracellular space] -> D-Galacturonate [cytosol] + H+ [cytosol]. D-galacturonate transport via proton symport, reversible, encoded by k141_66_17. MetaNetX MNXR100020.
- D-Galactose [extracellular space] + H+ [extracellular space] -> D-Galactose [cytosol] + H+ [cytosol]. D galactose transport in via proton symport, encoded by k141_24_262 or k141_47_19. Rhea 29019, 29020; MetaNetX MNXR100026.
- D-Glucosamine [extracellular space] + Phosphoenolpyruvate [cytosol] -> D-Glucosamine 6-phosphate [cytosol] + Pyruvate [cytosol]. D-glucosamine transport via PEP:Pyr PTS, encoded by k141_35_62. MetaNetX MNXR100034.
- D-Glucuronate [extracellular space] + H+ [extracellular space] -> D-Glucuronate [cytosol] + H+ [cytosol]. D-glucuronate transport via proton symport, reversible, encoded by k141_66_149 or k141_66_17. Rhea 28955, 28956; MetaNetX MNXR100234.
- D-Glucose [extracellular space] + Phosphoenolpyruvate [cytosol] -> D-Glucose 6-phosphate [cytosol] + Pyruvate [cytosol]. D-glucose transport via PEP:Pyr PTS, encoded by k141_35_62. MetaNetX MNXR100237.
- ATP [cytosol] + L-Glutamine [extracellular space] + H2O [cytosol] -> ADP [cytosol] + L-Glutamine [cytosol] + H+ [cytosol] + Phosphate [cytosol]. L-glutamine transport via ABC system (EC 3.6.3.21), encoded by k141_14_45 or k141_29_131 or k141_42_202 or k141_46_28 or k141_46_81. Rhea 29895, 29896; MetaNetX MNXR100258.
- ATP [cytosol] + Beta-1,3/1,4-glucan (Barley, n=6, Glc beta1->3,4 Glc) [extracellular space] + H2O [cytosol] -> ADP [cytosol] + Beta-1,3/1,4-glucan (Barley, n=6, Glc beta1->3,4 Glc) [cytosol] + H+ [cytosol] + Phosphate [cytosol]. Glucan transport via ATP transporter, no gene assigned. MetaNetX MNXR100279.
- ATP [cytosol] + Beta-1,3/1,4-glucan (Barley, n=4, Glc beta1->3,4 Glc) [extracellular space] + H2O [cytosol] -> ADP [cytosol] + Beta-1,3/1,4-glucan (Barley, n=4, Glc beta1->3,4 Glc) [cytosol] + H+ [cytosol] + Phosphate [cytosol]. Glucan transport via ATP transporter, no gene assigned. MetaNetX MNXR100280.
- ATP [cytosol] + L-Glutamate [extracellular space] + H2O [cytosol] -> ADP [cytosol] + L-Glutamate [cytosol] + H+ [cytosol] + Phosphate [cytosol]. L-glutamate transport via ABC system (EC 3.6.3.21), encoded by k141_29_131 or k141_46_28 or k141_46_81. Rhea 29035, 29036; MetaNetX MNXR100299.
- Glycerol 3-phosphate [extracellular space] + H+ [extracellular space] -> Glycerol 3-phosphate [cytosol] + H+ [cytosol]. Glycerol 3 phosphate transport in via proton symport, encoded by k141_18_74. MetaNetX MNXR100309.
- ATP [cytosol] + Glycine betaine [extracellular space] + H2O [cytosol] -> ADP [cytosol] + Glycine betaine [cytosol] + H+ [cytosol] + Phosphate [cytosol]. Glycine betaine transport via ABC system, encoded by k141_18_66 or k141_29_62 or k141_44_88 or k141_5_19. Rhea 32783, 32784; MetaNetX MNXR100314.
- Glycerol 3-phosphate [extracellular space] + Phosphate [cytosol] -> Glycerol 3-phosphate [cytosol] + Phosphate [extracellular space]. Glycerol-3-phosphate : phosphate antiporter, encoded by k141_18_74. Rhea 29015, 29016; MetaNetX MNXR100321.
- ATP [cytosol] + Reduced glutathione [extracellular space] + H2O [cytosol] -> ADP [cytosol] + Reduced glutathione [cytosol] + H+ [cytosol] + Phosphate [cytosol]. Glutathione transport, encoded by k141_42_202 or k141_46_81.
- Hydrogen sulfide [cytosol] <-> Hydrogen sulfide [extracellular space]. H2s transport (diffusion), spontaneous (no gene). MetaNetX MNXR100494.
- H+ [periplasm] + Hexadecanoate (n-C16:0) [periplasm] -> H+ [cytosol] + Hexadecanoate (n-C16:0) [cytosol]. Hexadecanoate transport via proton symport, no gene assigned. MetaNetX MNXR100583.
- ATP [cytosol] + H2O [cytosol] + L-Histidine [extracellular space] -> ADP [cytosol] + H+ [cytosol] + L-Histidine [cytosol] + Phosphate [cytosol]. L-histidine transport via ABC system (EC 3.6.3.21), encoded by k141_18_70 or k141_29_131 or k141_46_28. Rhea 29891, 29892; MetaNetX MNXR100644.
- ATP [cytosol] + H2O [cytosol] + L-Isoleucine [extracellular space] -> ADP [cytosol] + H+ [cytosol] + L-Isoleucine [cytosol] + Phosphate [cytosol]. L-isoleucine transport via ABC system, encoded by k141_29_131 or k141_46_28 or k141_5_19. Rhea 29819, 29820; MetaNetX MNXR100821.
- ATP [cytosol] + H2O [cytosol] + Myo-Inositol [extracellular space] -> ADP [cytosol] + H+ [cytosol] + Myo-Inositol [cytosol] + Phosphate [cytosol]. Inositol transport in via ABC transport, encoded by k141_29_131. MetaNetX MNXR100846.
- H+ [extracellular space] + Myo-Inositol [extracellular space] -> H+ [cytosol] + Myo-Inositol [cytosol]. Inositol transport in via proton symport, encoded by k141_24_262. MetaNetX MNXR100841.
- ATP [cytosol] + H2O [cytosol] + Potassium [extracellular space] -> ADP [cytosol] + H+ [cytosol] + Potassium [cytosol] + Phosphate [cytosol]. Potassium ABC transporter (EC 3.6.3.10, 3.6.3.12), encoded by k141_24_269 or k141_24_270 or (k141_24_269 and k141_24_270) or (k141_24_268 and k141_24_269 and k141_24_270). Rhea 16777, 16778; MetaNetX MNXR100657.
- ATP [cytosol] + H2O [cytosol] + L-Leucine [extracellular space] -> ADP [cytosol] + H+ [cytosol] + L-Leucine [cytosol] + Phosphate [cytosol]. L-leucine transport via ABC system, encoded by k141_29_131 or k141_46_28 or k141_5_19. Rhea 29807, 29808; MetaNetX MNXR101054.
- ATP [cytosol] + H2O [cytosol] + Laminaribiose [extracellular space] -> ADP [cytosol] + H+ [cytosol] + Laminaribiose [cytosol] + Phosphate [cytosol]. Laminoribiose transport via ABC-transporter, no gene assigned. MetaNetX MNXR101099.
- Maltose [extracellular space] + Phosphoenolpyruvate [cytosol] -> Maltose 6'-phosphate [cytosol] + Pyruvate [cytosol]. Maltose transport via PEP:Pyr PTS, encoded by k141_35_62. MetaNetX MNXR101363.
- 2 H+ [extracellular space] + L-Lactate [cytosol] + L-Malate [extracellular space] + Sodium [cytosol] -> 2 H+ [cytosol] + L-Lactate [extracellular space] + L-Malate [cytosol] + Sodium [extracellular space]. Malate HNa lactate antiporter, encoded by k141_55_83. MetaNetX MNXR101369.
- ATP [cytosol] + H2O [cytosol] + Mannotriose (beta-1,4) [extracellular space] -> ADP [cytosol] + H+ [cytosol] + Mannotriose (beta-1,4) [cytosol] + Phosphate [cytosol]. Mannotriose transport via ABC transporter, no gene assigned. MetaNetX MNXR101398.
- D-Mannose [extracellular space] + Phosphoenolpyruvate [cytosol] -> D-Mannose 6-phosphate [cytosol] + Pyruvate [cytosol]. D-mannose transport via PEP:Pyr PTS, encoded by k141_35_62. MetaNetX MNXR101401.
- Melibiose [extracellular space] <-> Melibiose [cytosol]. Melibiose transport (transport mechanism unknown - evidence from biolog data), no gene assigned.
- ATP [cytosol] + H2O [cytosol] + D-Methionine [extracellular space] -> ADP [cytosol] + H+ [cytosol] + D-Methionine [cytosol] + Phosphate [cytosol]. D-methionine transport via ABC system, encoded by k141_14_45 or k141_42_202 or k141_46_81. Rhea 29767, 29768; MetaNetX MNXR101472.
- ATP [cytosol] + H2O [cytosol] + L Methionine S oxide [extracellular space] -> ADP [cytosol] + H+ [cytosol] + L Methionine S oxide [cytosol] + Phosphate [cytosol]. L methionine S oxide transport via ABC system, encoded by k141_14_45 or k141_42_202. MetaNetX MNXR101482.
- ATP [cytosol] + H2O [cytosol] + L-Methionine [extracellular space] -> ADP [cytosol] + H+ [cytosol] + L-Methionine [cytosol] + Phosphate [cytosol]. L-methionine transport via ABC system, encoded by k141_14_45 or k141_29_131 or k141_42_202 or k141_46_28 or k141_46_81. Rhea 29779, 29780; MetaNetX MNXR101489.
- Magnesium [cytosol] <-> Magnesium [extracellular space]. Magnesium transport in/out via permease (no H+), encoded by k141_29_105 or k141_43_142 or k141_5_86. Rhea 29827, 29828; MetaNetX MNXR101507.
- D-Mannitol [extracellular space] + Phosphoenolpyruvate [cytosol] -> D-Mannitol 1-phosphate [cytosol] + Pyruvate [cytosol]. Mannitol transport via PEP:Pyr PTS, encoded by k141_35_60 or (k141_35_60 and k141_35_62). MetaNetX MNXR101677.
- ATP [cytosol] + H2O [cytosol] + Methanesulfonate [extracellular space] -> ADP [cytosol] + H+ [cytosol] + Methanesulfonate [cytosol] + Phosphate [cytosol]. Methanesulfonate transport via ABC system, encoded by k141_66_46. MetaNetX MNXR101741.
- 4 H+ [cytosol] + Sodium [cytosol] + NADH [cytosol] + Ubiquinone-8 [cytosol] -> 3 H+ [periplasm] + Sodium [periplasm] + NAD+ [cytosol] + Ubiquinol-8 [cytosol]. NADH: quinone oxidoreductas, NQR-type, encoded by k141_42_47 and k141_42_48 and k141_42_49 and k141_42_51. MetaNetX MNXR101878.
- 2 H+ [extracellular space] + Sodium [cytosol] -> 2 H+ [cytosol] + Sodium [extracellular space]. Sodium proton antiporter (H:NA is 2), encoded by k141_17_65 or k141_24_4 or (k141_17_65 and k141_55_83). Rhea 29251, 29252; MetaNetX MNXR101915.
- H+ [extracellular space] + Nitrate [extracellular space] -> H+ [cytosol] + Nitrate [cytosol]. Nitrate transport in via proton symport, no gene assigned. MetaNetX MNXR101993.
- H+ [periplasm] + Octadecanoate (n-C18:0) [periplasm] -> H+ [cytosol] + Octadecanoate (n-C18:0) [cytosol]. Octadecanoate transport via proton symport, no gene assigned. MetaNetX MNXR102142.
- Oxalate [extracellular space] <-> Oxalate [cytosol]. OXAt_1, no gene assigned.
- H2O [cytosol] + Sodium [cytosol] + Diphosphate [cytosol] -> H+ [cytosol] + Sodium [extracellular space] + 2 Phosphate [cytosol]. Inorganic diphosphatase (sodium translocation), encoded by k141_42_46. MetaNetX MNXR103072.
- Propanoyl phosphate [extracellular space] <-> Propanoyl phosphate [cytosol]. Propanoyl phosphate transport (transport mechanism unknown - evidence from biolog data), no gene assigned.
- ATP [cytosol] + H2O [cytosol] + L-Proline [extracellular space] -> ADP [cytosol] + H+ [cytosol] + Phosphate [cytosol] + L-Proline [cytosol]. L-proline transport via ABC system, encoded by k141_18_66 or k141_29_131 or k141_44_88 or k141_46_28 or k141_5_19. Rhea 29815, 29816; MetaNetX MNXR103210.
- ATP [cytosol] + H2O [cytosol] + Putrescine [extracellular space] -> ADP [cytosol] + H+ [cytosol] + Phosphate [cytosol] + Putrescine [cytosol]. Putrescine transport via ABC system (EC 3.6.3.31), encoded by k141_18_66 or k141_35_34 or k141_42_202 or k141_42_79. Rhea 29995, 29996; MetaNetX MNXR103338.
- H+ [extracellular space] + Raffinose [extracellular space] -> H+ [cytosol] + Raffinose [cytosol]. Raffinose transport in via proton symport, no gene assigned. MetaNetX MNXR103416.
- ATP [cytosol] + H2O [cytosol] + L-Serine [periplasm] -> ADP [cytosol] + H+ [cytosol] + Phosphate [cytosol] + L-Serine [cytosol]. L-serine transport via ABC system (periplasm), encoded by k141_5_19. MetaNetX MNXR104351.
- ATP [cytosol] + H2O [cytosol] + Iron bound extracellular staphyloferrin A [extracellular space] -> ADP [cytosol] + Fe2+ [cytosol] + H+ [cytosol] + Phosphate [cytosol] + Staphyloferrin A [cytosol]. Siderophore Mediated Iron Acquisition: Staphyloferrin B transport via ABC, encoded by k141_24_113.
- ATP [cytosol] + H2O [cytosol] + Staphyloferrin A [cytosol] -> ADP [cytosol] + H+ [cytosol] + Phosphate [cytosol] + Staphyloferrin A [extracellular space]. Siderophore Mediated Iron Acquisition: Staphyloferrin A export, encoded by k141_24_113.
- H+ [extracellular space] + Sulfate [extracellular space] -> H+ [cytosol] + Sulfate [cytosol]. Sulfate transport in via proton symport, encoded by k141_17_52. Rhea 28574, 28575; MetaNetX MNXR104466.
- ATP [cytosol] + H2O [cytosol] + Spermidine [extracellular space] -> ADP [cytosol] + H+ [cytosol] + Phosphate [cytosol] + Spermidine [cytosol]. Spermidine transport via ABC system (EC 3.6.3.31), encoded by k141_42_202 or k141_42_79. Rhea 29999, 30000; MetaNetX MNXR104494.
- Phosphoenolpyruvate [cytosol] + Sucrose [extracellular space] -> Pyruvate [cytosol] + Sucrose 6-phosphate [cytosol]. Sucrose transport via PEP:Pyr PTS, encoded by k141_35_62. MetaNetX MNXR104643.
- ATP [cytosol] + H2O [cytosol] + Sulfate [extracellular space] -> ADP [cytosol] + H+ [cytosol] + Phosphate [cytosol] + Sulfate [cytosol]. Sulfate transport via ABC system (EC 3.6.3.25), encoded by k141_17_52 or k141_42_202 or k141_46_28 or (k141_17_52 and k141_46_28). Rhea 10192, 10193; MetaNetX MNXR104655.
- D-tartrate [extracellular space] <-> D-tartrate [cytosol]. D-tartrate transport (transport mechanism unknown - evidence from biolog data), no gene assigned.
- ATP [cytosol] + H2O [cytosol] + Thiamin [extracellular space] -> ADP [cytosol] + H+ [cytosol] + Phosphate [cytosol] + Thiamin [cytosol]. Thiamine transport via ABC system, encoded by k141_66_180. MetaNetX MNXR138862.
- Phosphoenolpyruvate [cytosol] + Trehalose [extracellular space] -> Pyruvate [cytosol] + Alpha,alpha'-Trehalose 6-phosphate [cytosol]. Trehalose transport via PEP:Pyr PTS (EC 2.7.1.69), encoded by k141_35_62. MetaNetX MNXR104931.
- ATP [cytosol] + H2O [cytosol] + Thiosulfate [extracellular space] -> ADP [cytosol] + H+ [cytosol] + Phosphate [cytosol] + Thiosulfate [cytosol]. Thiosulfate transport via ABC system (EC 3.6.3.25), encoded by k141_17_52 and k141_46_28. Rhea 29871, 29872; MetaNetX MNXR104964.
- Trithionate [extracellular space] -> Trithionate [periplasm]. Trithionate transport, no gene assigned. MetaNetX MNXR104975.
- ATP [cytosol] + H2O [cytosol] + L-Valine [extracellular space] -> ADP [cytosol] + H+ [cytosol] + Phosphate [cytosol] + L-Valine [cytosol]. L-valine transport via ABC system, encoded by k141_29_131 or k141_46_28 or k141_5_19. Rhea 29803, 29804; MetaNetX MNXR105187.
- ATP [cytosol] + H2O [cytosol] + Xylotriose [extracellular space] -> ADP [cytosol] + H+ [cytosol] + Phosphate [cytosol] + Xylotriose [cytosol]. Xylotriose ABC transport, no gene assigned. MetaNetX MNXR105250.
- ATP [cytosol] + H2O [cytosol] + Xylan (4 backbone units, 1 glcur side chain) [extracellular space] -> ADP [cytosol] + H+ [cytosol] + Phosphate [cytosol] + Xylan (4 backbone units, 1 glcur side chain) [cytosol]. Oligo-xylan ABC transport, no gene assigned. MetaNetX MNXR105251.
- ATP [cytosol] + H2O [cytosol] + Xylobiose [extracellular space] -> ADP [cytosol] + H+ [cytosol] + Phosphate [cytosol] + Xylobiose [cytosol]. Xylobiose ABC transport, no gene assigned. MetaNetX MNXR105252.
- ATP [cytosol] + H2O [cytosol] + D-Xylose [extracellular space] -> ADP [cytosol] + H+ [cytosol] + Phosphate [cytosol] + D-Xylose [cytosol]. D-xylose transport via ABC system, encoded by k141_14_45. Rhea 29899, 29900; MetaNetX MNXR105268.
- H+ [extracellular space] + D-Xylose [extracellular space] -> H+ [cytosol] + D-Xylose [cytosol]. D-xylose transport in via proton symport, encoded by k141_24_262 or k141_47_19. Rhea 28959, 28960; MetaNetX MNXR105271.
- Folate [extracellular space] -> Folate [cytosol]. Facilitated diffusion, no gene assigned. MetaNetX MNXR105408.
- R Acetoin [extracellular space] + ATP [cytosol] + H2O [cytosol] -> R Acetoin [cytosol] + ADP [cytosol] + H+ [cytosol] + Phosphate [cytosol]. Acetoin transport via ABC system, encoded by k141_29_131 or (k141_29_131 and k141_44_88 and k141_46_79). MetaNetX MNXR95424.
- R Acetoin [cytosol] + ATP [cytosol] + H2O [cytosol] -> R Acetoin [extracellular space] + ADP [cytosol] + H+ [cytosol] + Phosphate [cytosol]. Acetoin efflux  via ABC system, encoded by k141_29_131 and k141_44_88 and k141_46_79. MetaNetX MNXR95425.
- Co2+ [cytosol] <-> Co2+ [extracellular space]. Cobalt (Co+2) transport via diffusion (extracellular to cytoplasm), encoded by k141_29_105 or k141_43_142. Rhea 28578, 28579; MetaNetX MNXR96821.
- ATP [cytosol] + Co2+ [extracellular space] + H2O [cytosol] -> ADP [cytosol] + Co2+ [cytosol] + H+ [cytosol] + Phosphate [cytosol]. Cobalt transport via ABC system, encoded by k141_66_46. Rhea 32779, 32780; MetaNetX MNXR96862.
- ATP [cytosol] + Copper [extracellular space] + H2O [cytosol] -> ADP [cytosol] + Copper [cytosol] + H+ [cytosol] + Phosphate [cytosol]. Copper transport via ABC system (EC 3.6.3.4), encoded by k141_24_269. Rhea 10376, 10377; MetaNetX MNXR96952.
- ATP [cytosol] + Copper [cytosol] + H2O [cytosol] -> ADP [cytosol] + Copper [extracellular space] + H+ [cytosol] + Phosphate [cytosol]. Copper export via ATPase (EC 3.6.3.4), encoded by k141_24_269 or k141_44_93 or (k141_24_269 and k141_44_93). Rhea 10376, 10377; MetaNetX MNXR96950.
- ATP [cytosol] + H2O [cytosol] + Manganese [extracellular space] -> ADP [cytosol] + H+ [cytosol] + Manganese [cytosol] + Phosphate [cytosol]. Manganese transport via ABC system (EC 3.6.3.35), encoded by k141_66_203 or k141_68_12 or (k141_42_79 and k141_66_143) or (k141_42_78 and k141_42_79 and k141_66_143). Rhea 17365, 17366; MetaNetX MNXR101680.
- 2 H+ [extracellular space] + Manganese [cytosol] -> 2 H+ [cytosol] + Manganese [extracellular space]. Mn2t, encoded by k141_17_17.
- H+ [extracellular space] + Manganese [extracellular space] -> H+ [cytosol] + Manganese [cytosol]. Manganese transport in via proton symport, encoded by k141_17_17. Rhea 29007, 29008; MetaNetX MNXR101681.
- ATP [cytosol] + H2O [cytosol] + Molybdate [extracellular space] -> ADP [cytosol] + H+ [cytosol] + Molybdate [cytosol] + Phosphate [cytosol]. Molybdate transport via ABC system (EC 3.6.3.29), encoded by k141_17_10 or k141_24_195 or k141_46_28. Rhea 22020, 22021; MetaNetX MNXR101689.
- ATP [cytosol] + H2O [cytosol] + Molybdate [cytosol] -> ADP [cytosol] + H+ [cytosol] + Molybdate [extracellular space] + Phosphate [cytosol]. T06232b (EC 3.6.3.29), encoded by k141_17_10.
- ATP [cytosol] + H2O [cytosol] + Nickel [extracellular space] -> ADP [cytosol] + H+ [cytosol] + Nickel [cytosol] + Phosphate [cytosol]. Nickel transport via ABC system (EC 3.6.3.24), encoded by k141_46_81. Rhea 15557, 15558; MetaNetX MNXR101959.
- Nickel [cytosol] <-> Nickel [extracellular space]. Nickel transport in/out via permease(noH+), encoded by k141_29_105. Rhea 29831, 29832; MetaNetX MNXR101958.
- H+ [extracellular space] + Potassium [extracellular space] + Zinc [cytosol] -> H+ [cytosol] + Potassium [cytosol] + Zinc [extracellular space]. Zinc transport out via antiport, encoded by k141_44_34. MetaNetX MNXR105279.
- ATP [cytosol] + H2O [cytosol] + Zinc [extracellular space] -> ADP [cytosol] + H+ [cytosol] + Phosphate [cytosol] + Zinc [cytosol]. Zinc transport via ABC system (EC 3.6.3.5), encoded by k141_66_143 or k141_66_203 or (k141_66_143 and k141_66_203) or (k141_42_78 and k141_42_79 and k141_66_143). Rhea 29795, 29796; MetaNetX MNXR105281.

Subsystem: Transport